One subsystem of KBase model GCF_001020985.1, a genome-scale metabolic model of Corynebacterium mustelae: 5 reactions and 4 genes.
The model file names no subsystems; reactions are grouped by the subsystem or pathway that their identifiers have in BiGG, VMH, KEGG or MetaCyc, so a group may be only a fragment of its pathway.

- Glucose-1-phosphate + TTP <=> PPi + dTDPglucose in the cytosol. dTTP:alpha-D-glucose-1-phosphate thymidylyltransferase (EC 2.7.7.24), encoded by CMUST_RS01320.
- dTDPglucose => H2O + dTDP-4-oxo-6-deoxy-D-glucose in the cytosol. dTDPglucose 4,6-hydro-lyase (EC 4.2.1.46), encoded by CMUST_RS01330.
- dTDP-4-oxo-6-deoxy-D-glucose <=> dTDP-4-oxo-L-rhamnose in the cytosol. dTDP-4-dehydro-6-deoxy-D-glucose 3,5-epimerase (EC 5.1.3.13), encoded by CMUST_RS01325.
- NADPH + H+ + dTDP-4-oxo-L-rhamnose => NADP + dTDP-rhamnose in the cytosol. dTDP-6-deoxy-L-mannose:NADP+ 4-oxidoreductase (EC 1.1.1.133), no gene assigned.
- H2O + Inositol 3-phosphate => Phosphate + L-Inositol in the cytosol. 1D-myo-Inositol 3-phosphate phosphohydrolase (EC 3.1.3.25), encoded by CMUST_RS08750.

Subsystem: Streptomycin biosynthesis